Fatty acid oxidation in Bacillus cereus BAG5O 1
Subsystem of AGORA2 Bacillus cereus BAG5O 1, a genome-scale metabolic model of Bacillus cereus BAG5O 1, version 2.01. It holds 14 reactions and 23 genes.

reaction | equation | compartment | EC | gene rule | PMID
ACACT2r: acetyl-CoA C-acyltransferase (butanoyl-CoA) (r) | Acetyl-CoA + Butanoyl-CoA <=> 3-Oxohexanoyl-CoA + Coenzyme A | cytosol | 2.3.1.16 | IEC_RS22445 or (IEC_RS20895 or IEC_RS15990) or (WP_000552062.1 or IEC_RS15990 or WP_001044657.1 or IEC_RS20895 or WP_001206331.1) | -
ACACT3r: acetyl-CoA C-acyltransferase (hexanoyl-CoA) (r) | Acetyl-CoA + Hexanoyl-CoA (n-C6:0CoA) <=> 3-Oxooctanoyl-CoA + Coenzyme A | cytosol | 2.3.1.16 | IEC_RS22445 or (IEC_RS20895 or IEC_RS15990) | -
ACACT4r: acetyl-CoA C-acyltransferase (octanoyl-CoA) (r) | Acetyl-CoA + Octanoyl-CoA (n-C8:0CoA) <=> 3-Oxodecanoyl-CoA + Coenzyme A | cytosol | 2.3.1.16 | IEC_RS22445 or (IEC_RS20895 or IEC_RS15990) | -
ACACT5r: acetyl-CoA C-acyltransferase (decanoyl-CoA) (r) | Acetyl-CoA + Decanoyl-CoA (n-C10:0CoA) <=> 3-Oxododecanoyl-CoA + Coenzyme A | cytosol | 2.3.1.16 | IEC_RS22445 or (IEC_RS20895 or IEC_RS15990) | -
ACACT6r: acetyl-CoA C-acyltransferase (dodecanoyl-CoA) (r) | Acetyl-CoA + Dodecanoyl-CoA (n-C12:0CoA) <=> 3-Oxotetradecanoyl-CoA + Coenzyme A | cytosol | 2.3.1.16 | IEC_RS22445 or (IEC_RS20895 or IEC_RS15990) | -
ACACT7r: acetyl-CoA C-acyltransferase (tetradecanoyl-CoA) (r) | Acetyl-CoA + Tetradecanoyl-CoA (n-C14:0CoA) <=> 3-oxopalmitoyl-CoA(4-) + Coenzyme A | cytosol | 2.3.1.16 | IEC_RS22445 or (IEC_RS20895 or IEC_RS15990) | -
ACAH: O-Acylcarnitine acylhydrolase | Water + O-Acylcarnitine <=> R total + L-Carnitine + proton | cytosol | - | IEC_RS12350 | -
ACCOAC: Acetyl Coenzyme A Carboxylase | Acetyl-CoA + ATP + Bicarbonate => ADP + proton + Malonyl-CoA + hydrogenphosphate | cytosol | 6.4.1.2 | WP_000486760.1 or (IEC_RS25865 or IEC_RS25445 or IEC_RS02985) | -
MCOATA: Malonyl Coenzyme A-Acp Transacylase | acyl carrier protein + Malonyl-CoA <=> Coenzyme A + Malonyl-[acyl-carrier protein] | cytosol | 2.3.1.85 | IEC_RS14785 or WP_000515916.1 | -
ACOATA: Acetyl Coenzyme A Acp Transacylase | acyl carrier protein + Acetyl-CoA <=> Acetyl-ACP + Coenzyme A | cytosol | 2.3.1.38 | IEC_RS02070 and IEC_RS02075 | -
HACLCOAOR: (3S)-3-Hydroxyacyl-CoA:NAD+ oxidoreductase | (S)-3-Hydroxyacyl-CoA + Nicotinamide adenine dinucleotide <=> 3-Oxoacyl-CoA + proton + Nicotinamide adenine dinucleotide - reduced | cytosol | - | WP_000486399.1 or IEC_RS20900 | -
HACOAOR: (3R)-3-Hydroxyacyl-CoA:NADP+ oxidoreductase | Nicotinamide adenine dinucleotide phosphate + (R)-3-Hydroxyacyl-CoA <=> 3-Oxoacyl-CoA + proton + Nicotinamide adenine dinucleotide phosphate - reduced | cytosol | - | WP_000250411.1 or IEC_RS02775 | -
HBCOAOR: (S)-3-Hydroxybutanoyl-CoA:NADP+ oxidoreductase | 3-Hydroxybutanoyl-CoA + Nicotinamide adenine dinucleotide phosphate <=> Acetoacetyl-CoA + 2 proton + Nicotinamide adenine dinucleotide phosphate - reduced | cytosol | - | IEC_RS22440 or WP_000538854.1 | -
PCOAAT: Palmitoyl-CoA:retinol O-acyltransferase | O2 + Palmitoyl-CoA (n-C16:0CoA) + All-trans-Retinol => Retinyl Palmitate + Coenzyme A + Water | cytosol | - | WP_000067220.1 or IEC_RS22645 | -

Genes: IEC_RS22445, IEC_RS20895, IEC_RS15990, WP_000552062.1, WP_001044657.1, WP_001206331.1, IEC_RS12350, WP_000486760.1, IEC_RS25865, IEC_RS25445, IEC_RS02985, IEC_RS02070, IEC_RS02075, WP_000486399.1, IEC_RS20900, WP_000250411.1, IEC_RS02775, IEC_RS22440, WP_000538854.1, IEC_RS14785, WP_000515916.1, WP_000067220.1, IEC_RS22645